One subsystem of SRR9219827.asm1 (Gibbons-Lab/2021_microbiome_course_data), a genome-scale metabolic model of an organism or community that the file does not name: 3 reactions and 1 gene.
The model file names no subsystems; reactions are grouped by the subsystem or pathway that their identifiers have in BiGG, VMH, KEGG or MetaCyc, so a group may be only a fragment of its pathway.

1. FADH2 dehydrogenase (menaquinone 7 as acceptor)
   FADH2 + Menaquinone 7 -> FAD + Menaquinol 7  (cytosol)

2. Glyceraldehyde-3-phosphate dehydrogenase
   Glyceraldehyde 3-phosphate + NAD+ + Phosphate -> 3-Phospho-D-glyceroyl phosphate + NADH + H+  (cytosol)
   Genes: k141_23_109

3. D-ribulokinase (reversible)
   ATP + D-Ribulose -> ADP + D-Ribulose 5-phosphate + H+  (cytosol)

Subsystem: Energy Production and Conversion